MetaCyc:gamma-glutamyl cycle (plant pathway) in an organism or community that the file does not name
Subsystem of Model Exported from COBRA Toolbox (emilpaulitz/PCM), a genome-scale metabolic model of an organism or community that the file does not name. It holds 4 reactions and 4 genes.

1. L-cysteinylglycine dipeptidase (R00899_EXP_1), EC 3.4.11.1, 3.4.11.2, 3.4.11.23, 3.4.13.-
   H2O, water + Cys-Gly + 0.143914 prot_Q8RX72 => Glycine + Cysteine  (chloroplast)
   Genes: At4g30910
   Note: Imported from aragem model, gpr from Uniprot

2. gamma-L-glutamyl-L-cysteine:glycine ligase (ADP-forming) (R00497), EC 6.3.2.3
   Adenosine 5-triphosphate + Glycine + gamma-L-Glutamyl-L-cysteine + 1.06773 prot_P46416 => Adenosine 5-diphosphate + Orthophosphate + Glutathione + 2 H+, proton  (chloroplast)
   Genes: At5g27380
   Note: Imported from aragem model, gpr from Uniprot

3. L-glutamate:L-cysteine gamma-ligase (ADP-forming) (R00894), EC 6.3.2.2
   Adenosine 5-triphosphate + Glutamate + Cysteine + 2.0498 prot_G01038 => Adenosine 5-diphosphate + Orthophosphate + gamma-L-Glutamyl-L-cysteine  (chloroplast)
   Genes: ATN13_4G30100

4. L-cysteinylglycine dipeptidase (R00899_EXP_2), EC 3.4.11.1, 3.4.11.2, 3.4.11.23, 3.4.13.-
   H2O, water + Cys-Gly + 0.143954 prot_Q944P7 => Glycine + Cysteine  (chloroplast)
   Genes: At4g30920
   Note: Imported from aragem model, gpr from Uniprot

Genes: At5g27380, ATN13_4G30100, At4g30910, At4g30920